One subsystem of SRR9220127.asm1 (Gibbons-Lab/2021_microbiome_course_data), a genome-scale metabolic model of an organism or community that the file does not name: 38 reactions and 50 genes.
The model file names no subsystems; reactions are grouped by the subsystem or pathway that their identifiers have in BiGG, VMH, KEGG or MetaCyc, so a group may be only a fragment of its pathway.

1. D-alanine-D-alanine dipeptidase, EC 3.4.13.22
   D-Alanyl-D-alanine + H2O -> 2 D-Alanine  (cytosol)
   Genes: k141_133_13 or k141_746_12

2. Murein D,D-endopeptidase (murein3px4p) (periplasm)
   H2O + Two disacharide linked murein units, tripeptide crosslinked tetrapeptide (A2pm->D-ala) (middle of chain) -> Two linked disacharide tetrapeptide and tripeptide murein units (uncrosslinked, middle of chain)  (periplasm)
   Genes: k141_538_143 or k141_648_77 or k141_654_41 or k141_691_127 or k141_691_80 or k141_729_210 or k141_746_18

3. Murein lytic transglycosylase (murein4p3p) (periplasm)
   Two linked disacharide tetrapeptide and tripeptide murein units (uncrosslinked, middle of chain) -> N-Acetyl-D-glucosamine(anhydrous)N-Acetylmuramyl-tripeptide + N-Acetyl-D-glucosamine(anhydrous)N-Acetylmuramyl-tetrapeptide  (periplasm)
   Genes: k141_137_145 or k141_272_6 or k141_450_5 or k141_671_59 or k141_682_155 or k141_682_42 or k141_701_10 or k141_741_17 or k141_876_5

4. N-Acetyl-D-glucosamine(anhydrous)N-Acetylmuramyl-tripeptide amidase (periplasm)
   N-Acetyl-D-glucosamine(anhydrous)N-Acetylmuramyl-tripeptide + H2O -> L-alanine-D-glutamate-meso-2,6-diaminoheptanedioate + N-Acetyl-D-glucosamine(anhydrous)N-Acetylmuramic acid  (periplasm)
   Genes: k141_240_216 or k141_479_63 or k141_648_164 or k141_682_156

5. Tripeptide (LalaDgluMdap) transport via ABC system (periplasm)
   L-alanine-D-glutamate-meso-2,6-diaminoheptanedioate [periplasm] + ATP [cytosol] + H2O [cytosol] -> L-alanine-D-glutamate-meso-2,6-diaminoheptanedioate [cytosol] + ADP [cytosol] + H+ [cytosol] + Phosphate [cytosol]
   Genes: k141_691_129 or k141_691_130 or k141_691_131 or k141_691_132 or (k141_691_129 and k141_691_130 and k141_691_131 and k141_691_132) or (k141_445_19 and k141_701_64 and k141_701_65 and k141_701_66 and k141_701_67) or (k141_701_63 and k141_701_64 and k141_701_65 and k141_701_66 and k141_701_67)

6. L-alanyl-gamma-D-glutamyl-meso-diaminopimelate hydrolase
   L-alanine-D-glutamate-meso-2,6-diaminoheptanedioate + H2O -> Meso-2,6-Diaminoheptanedioate + L-alanine-D-glutamate  (cytosol)
   Genes: k141_445_23

7. L-alanyl-gamma-glutamate epimerase, EC 5.1.1.20
   L-alanine-D-glutamate <-> L-alanine-L-glutamate  (cytosol)
   Genes: k141_445_24

8. L-alanyl-gamma-L-glutamate peptidase, EC 3.4.13.18
   L-alanine-L-glutamate + H2O -> L-Alanine + L-Glutamate  (cytosol)
   Genes: k141_240_128 or k141_472_20 or k141_479_1

9. UDP-N-acetylmuramate:L-alanyl-gamma-D-glutamyl-meso-diaminopimelate ligase
   L-alanine-D-glutamate-meso-2,6-diaminoheptanedioate + ATP + UDP-N-acetylmuramate -> ADP + H+ + Phosphate + UDP-N-acetylmuramoyl-L-alanyl-D-gamma-glutamyl-meso-2,6-diaminopimelate  (cytosol)
   Genes: k141_240_154

10. GlcNAc-anhMurNAc transport in via proton symport (periplasm)
   N-Acetyl-D-glucosamine(anhydrous)N-Acetylmuramic acid [periplasm] + H+ [periplasm] -> N-Acetyl-D-glucosamine(anhydrous)N-Acetylmuramic acid [cytosol] + H+ [cytosol]
   Genes: k141_774_67

11. N-Acetyl-D-glucosamine(anhydrous)N-Acetylmuramyl beta -1,4-N-acetylglucosaminidase
   N-Acetyl-D-glucosamine(anhydrous)N-Acetylmuramic acid + H2O -> N-Acetyl-D-glucosamine + 1,6-anhydrous-N-Acetylmuramate  (cytosol)
   Genes: k141_671_49 or k141_774_102

12. N-acetylglucosamine kinase, EC 2.7.1.59
   N-Acetyl-D-glucosamine + ATP -> N-Acetyl-D-glucosamine 6-phosphate + ADP + H+  (cytosol)
   Genes: k141_671_37

13. 1,6-anhydrous-N-Acetylmuramate kinase
   1,6-anhydrous-N-Acetylmuramate + ATP + H2O -> N-acetylmuramate 6-phosphate + ADP + H+  (cytosol)
   Genes: k141_538_129

14. GlcNAc-anhMurNAc tripeptide transport in via proton symport (periplasm)
   N-Acetyl-D-glucosamine(anhydrous)N-Acetylmuramyl-tripeptide [periplasm] + H+ [periplasm] -> N-Acetyl-D-glucosamine(anhydrous)N-Acetylmuramyl-tripeptide [cytosol] + H+ [cytosol]
   Genes: k141_774_67

15. N-Acetyl-D-glucosamine(anhydrous)N-Acetylmuramyl-tripeptide amidase
   N-Acetyl-D-glucosamine(anhydrous)N-Acetylmuramyl-tripeptide + H2O -> L-alanine-D-glutamate-meso-2,6-diaminoheptanedioate + N-Acetyl-D-glucosamine(anhydrous)N-Acetylmuramic acid  (cytosol)
   Genes: k141_137_31 or k141_682_156

16. N-Acetyl-D-glucosamine(anhydrous)N-Acetylmuramyl-tripeptide beta -1,4-N-acetylglucosaminidase
   N-Acetyl-D-glucosamine(anhydrous)N-Acetylmuramyl-tripeptide + H2O -> N-Acetyl-D-glucosamine + 1,6-anhydrous-N-Acetylmuramyl-tripeptide  (cytosol)
   Genes: k141_671_49 or k141_774_102

17. Anhydrous-N-Acetylmuramyl-tripeptide amidase
   1,6-anhydrous-N-Acetylmuramyl-tripeptide + H2O -> L-alanine-D-glutamate-meso-2,6-diaminoheptanedioate + 1,6-anhydrous-N-Acetylmuramate  (cytosol)
   Genes: k141_137_31 or k141_682_156

18. N-Acetyl-D-glucosamine(anhydrous)N-Acetylmuramyl-tetrapeptide amidase (periplasm)
   N-Acetyl-D-glucosamine(anhydrous)N-Acetylmuramyl-tetrapeptide + H2O -> L-alanine-D-glutamate-meso-2,6-diaminoheptanedioate-D-alanine + N-Acetyl-D-glucosamine(anhydrous)N-Acetylmuramic acid  (periplasm)
   Genes: k141_240_216 or k141_479_63 or k141_648_164 or k141_682_156

19. Tetrapeptide L,D-carboxypeptidase (periplasm)
   L-alanine-D-glutamate-meso-2,6-diaminoheptanedioate-D-alanine + H2O -> L-alanine-D-glutamate-meso-2,6-diaminoheptanedioate + D-Alanine  (periplasm)
   Genes: k141_691_127

20. Tetrapeptide (LalaDgluMdapDala) transport via ABC system (periplasm)
   L-alanine-D-glutamate-meso-2,6-diaminoheptanedioate-D-alanine [periplasm] + ATP [cytosol] + H2O [cytosol] -> L-alanine-D-glutamate-meso-2,6-diaminoheptanedioate-D-alanine [cytosol] + ADP [cytosol] + H+ [cytosol] + Phosphate [cytosol]
   Genes: k141_691_129 or k141_691_130 or k141_691_131 or k141_691_132 or (k141_691_129 and k141_691_130 and k141_691_131 and k141_691_132) or (k141_701_64 and k141_701_65 and k141_701_66 and k141_701_67) or (k141_701_63 and k141_701_64 and k141_701_65 and k141_701_66 and k141_701_67)

21. Tetrapeptide L,D-carboxypeptidase
   L-alanine-D-glutamate-meso-2,6-diaminoheptanedioate-D-alanine + H2O -> L-alanine-D-glutamate-meso-2,6-diaminoheptanedioate + D-Alanine  (cytosol)
   Genes: k141_701_9

22. UDP-N-acetylmuramate:L-alanyl-gamma-D-glutamyl-meso-diaminopimelate-D-alanine ligase
   L-alanine-D-glutamate-meso-2,6-diaminoheptanedioate-D-alanine + ATP + UDP-N-acetylmuramate -> ADP + H+ + Phosphate + UDP-N-acetylmuramoyl-L-alanyl-D-gamma-glutamyl-meso-2,6-diaminopimelate-D-alanine  (cytosol)
   Genes: k141_240_154

23. UDP-N-acetylmuramoyl-L-alanyl-D-gamma-glutamyl-meso-2,6-diaminopimelate-D-alanine L,D-carboxypeptidase
   H2O + UDP-N-acetylmuramoyl-L-alanyl-D-gamma-glutamyl-meso-2,6-diaminopimelate-D-alanine -> D-Alanine + UDP-N-acetylmuramoyl-L-alanyl-D-gamma-glutamyl-meso-2,6-diaminopimelate  (cytosol)
   Genes: k141_701_9

24. N-Acetyl-D-glucosamine(anhydrous)N-Acetylmuramyl-tetrapeptide L,D-carboxypeptidase (periplasmic)
   N-Acetyl-D-glucosamine(anhydrous)N-Acetylmuramyl-tetrapeptide + H2O -> D-Alanine + N-Acetyl-D-glucosamine(anhydrous)N-Acetylmuramyl-tripeptide  (periplasm)
   Genes: k141_691_127

25. GlcNAc-anhMurNAc tetrapeptide transport in via proton symport (periplasm)
   N-Acetyl-D-glucosamine(anhydrous)N-Acetylmuramyl-tetrapeptide [periplasm] + H+ [periplasm] -> N-Acetyl-D-glucosamine(anhydrous)N-Acetylmuramyl-tetrapeptide [cytosol] + H+ [cytosol]
   Genes: k141_774_67

26. N-Acetyl-D-glucosamine(anhydrous)N-Acetylmuramyl-tetrapeptide amidase
   N-Acetyl-D-glucosamine(anhydrous)N-Acetylmuramyl-tetrapeptide + H2O -> L-alanine-D-glutamate-meso-2,6-diaminoheptanedioate-D-alanine + N-Acetyl-D-glucosamine(anhydrous)N-Acetylmuramic acid  (cytosol)
   Genes: k141_137_31 or k141_682_156

27. N-Acetyl-D-glucosamine(anhydrous)N-Acetylmuramyl-tetrapeptide L,D-carboxypeptidase
   N-Acetyl-D-glucosamine(anhydrous)N-Acetylmuramyl-tetrapeptide + H2O -> D-Alanine + N-Acetyl-D-glucosamine(anhydrous)N-Acetylmuramyl-tripeptide  (cytosol)
   Genes: k141_701_9

28. N-Acetyl-D-glucosamine(anhydrous)N-Acetylmuramyl-tetrapeptide beta -1,4-N-acetylglucosaminidase
   N-Acetyl-D-glucosamine(anhydrous)N-Acetylmuramyl-tetrapeptide + H2O -> N-Acetyl-D-glucosamine + 1,6-anhydrous-N-Acetylmuramyl-tetrapeptide  (cytosol)
   Genes: k141_671_49 or k141_774_102

29. Anhydrous-N-Acetylmuramyl-tetrapeptide amidase
   1,6-anhydrous-N-Acetylmuramyl-tetrapeptide + H2O -> L-alanine-D-glutamate-meso-2,6-diaminoheptanedioate-D-alanine + 1,6-anhydrous-N-Acetylmuramate  (cytosol)
   Genes: k141_137_31 or k141_682_156

30. Anhydrous-N-Acetylmuramyl-tetrapeptide L,D-carboxypeptidase
   1,6-anhydrous-N-Acetylmuramyl-tetrapeptide + H2O -> D-Alanine + 1,6-anhydrous-N-Acetylmuramyl-tripeptide  (cytosol)
   Genes: k141_701_9

31. Murein D,D-endopeptidase (murein5px4p) (periplasm)
   H2O + Two disacharide linked murein units, pentapeptide crosslinked tetrapeptide (A2pm->D-ala) (middle of chain) -> Two linked disacharide pentapeptide and tetrapeptide murein units (uncrosslinked, middle of chain)  (periplasm)
   Genes: k141_538_143 or k141_648_77 or k141_654_41 or k141_691_127 or k141_691_80 or k141_729_210 or k141_746_18

32. Murein D,D-endopeptidase (murein4px4px4p) (periplasm)
   H2O + Three disacharide linked murein units (tetrapeptide crosslinked tetrapeptide (A2pm->D-ala) & tetrapeptide corsslinked tetrapeptide (A2pm->D-ala)) (middle of chain) -> Three disacharide linked murein units (tetrapeptide crosslinked tetrapeptide (A2pm->D-ala), one uncrosslinked tetrapaptide) (middle of chain)  (periplasm)
   Genes: k141_538_143 or k141_648_77 or k141_654_41 or k141_691_127 or k141_691_80 or k141_729_210 or k141_746_18

33. Murein lytic transglycosylase (murein4px4p4p) (periplasm)
   Three disacharide linked murein units (tetrapeptide crosslinked tetrapeptide (A2pm->D-ala), one uncrosslinked tetrapaptide) (middle of chain) -> N-Acetyl-D-glucosamine(anhydrous)N-Acetylmuramyl-tetrapeptide + Two disacharide linked murein units, tetrapeptide corsslinked tetrapeptide (A2pm->D-ala) (middle of chain)  (periplasm)
   Genes: k141_137_145 or k141_272_6 or k141_450_5 or k141_671_59 or k141_682_155 or k141_682_42 or k141_701_10 or k141_741_17 or k141_876_5

34. Murein D,D-endopeptidase (murein4px4p) (periplasm)
   H2O + Two disacharide linked murein units, tetrapeptide corsslinked tetrapeptide (A2pm->D-ala) (middle of chain) -> Two linked disacharide tetrapeptide murein units (uncrosslinked, middle of chain)  (periplasm)
   Genes: k141_538_143 or k141_648_77 or k141_654_41 or k141_691_127 or k141_691_80 or k141_729_210 or k141_746_18

35. Murein lytic transglycosylase (murein4p4p) (periplasm)
   Two linked disacharide tetrapeptide murein units (uncrosslinked, middle of chain) -> 2 N-Acetyl-D-glucosamine(anhydrous)N-Acetylmuramyl-tetrapeptide  (periplasm)
   Genes: k141_137_145 or k141_272_6 or k141_450_5 or k141_671_59 or k141_682_155 or k141_682_42 or k141_701_10 or k141_741_17 or k141_876_5

36. Murein L,D-endopeptidase (murein3px3p) (periplasm)
   H2O + Two disacharide linked murein units, tripeptide crosslinked tripeptide (A2pm->A2pm) (middle of chain) -> Two linked disacharide tripeptide murein units (uncrosslinked, middle of chain)  (periplasm)
   Genes: k141_148_5 or k141_450_2 or k141_521_7 or k141_648_216 or k141_648_77 or k141_649_7

37. Murein lytic transglycosylase (murein3p3p) (periplasm)
   Two linked disacharide tripeptide murein units (uncrosslinked, middle of chain) -> 2 N-Acetyl-D-glucosamine(anhydrous)N-Acetylmuramyl-tripeptide  (periplasm)
   Genes: k141_137_145 or k141_272_6 or k141_450_5 or k141_671_59 or k141_682_155 or k141_682_42 or k141_701_10 or k141_741_17 or k141_876_5

38. Murein L,D-endopeptidase (murein5px3p) (periplasm)
   H2O + Two disacharide linked murein units, pentapeptide corsslinked tripeptide (A2pm->A2pm) (middle of chain) -> Two linked disacharide pentapeptide and tripeptide murein units (uncrosslinked, middle of chain)  (periplasm)
   Genes: k141_148_5 or k141_450_2 or k141_521_7 or k141_648_216 or k141_648_77 or k141_649_7

Genes: k141_691_129, k141_691_130, k141_691_131, k141_691_132, k141_445_19, k141_701_64, k141_701_65, k141_701_66, k141_701_67, k141_701_63, k141_701_9, k141_691_127, k141_671_37, k141_137_31, k141_682_156, k141_240_216, k141_479_63, k141_648_164, k141_671_49, k141_774_102, k141_774_67, k141_133_13, k141_746_12, k141_445_24, k141_538_129, k141_445_23, k141_240_128, k141_472_20, k141_479_1, k141_538_143, k141_648_77, k141_654_41, k141_691_80, k141_729_210, k141_746_18, k141_148_5, k141_450_2, k141_521_7, k141_648_216, k141_649_7, k141_137_145, k141_272_6, k141_450_5, k141_671_59, k141_682_155, k141_682_42, k141_701_10, k141_741_17, k141_876_5, k141_240_154

Subsystem: Murein Recycling